Reactions with no subsystem in Geobacillus thermoglucosidasius (strain C56-YS93) (part 3 of 6)
Subsystem of Path2Models BMID000000141669, a genome-scale metabolic model of Geobacillus thermoglucosidasius (strain C56-YS93). It holds 823 reactions and 621 genes.

235. MNXR64012_i, EC 1.1.1.100
   H(+) + a cis-delta19-3-oxo-C38:1-[acp] + NADPH ⇌ a cis-delta19-3-hydroxyC38:1-[acp] + NADP(+)  (intracellular)
   Genes: MetaCyc_GHH3_2780_MONOMER

236. MNXR64043_i, EC 1.1.1.100
   H(+) + a cis-delta21-3-oxo-C40:1-[acp] + NADPH ⇌ a cis-delta21-3-hydroxyC40:1-[acp] + NADP(+)  (intracellular)
   Genes: MetaCyc_GHH3_2780_MONOMER

237. MNXR23882_i, EC 1.1.1.100
   H(+) + NADPH + a 3-oxo-palmitoyl-[acp] ⇌ an (R)-3-hydroxypalmitoyl-[acp] + NADP(+)  (intracellular)
   Genes: MetaCyc_GHH3_2780_MONOMER

238. MNXR20008_i, EC 4.2.1.59
   H2O + a trans hexadecenoyl-[acp] ⇌ an (R)-3-hydroxypalmitoyl-[acp]  (intracellular)

239. MNXR64021_i, EC 1.1.1.100
   H(+) + a cis-delta11-3-oxo-C30:1-[acp] + NADPH ⇌ a cis-delta11-3-hydroxyC30:1-[acp] + NADP(+)  (intracellular)
   Genes: MetaCyc_GHH3_2780_MONOMER

240. MNXR64035_i, EC 1.1.1.100
   H(+) + a cis-delta9-3-oxo-C28:1-[acp] + NADPH ⇌ a cis-delta9-3-hydroxyC28:1-[acp] + NADP(+)  (intracellular)
   Genes: MetaCyc_GHH3_2780_MONOMER

241. MNXR62516_i, EC 1.2.1.-
   H(+) + H(+) + apo-4'-lycopenoate + NADPH ⇌ apo-4'-lycopenal + H2O + NADP(+)  (intracellular)
   Genes: MetaCyc_GHH3_287_MONOMER or MetaCyc_GHH3_669_MONOMER or MetaCyc_GHH3_3567_MONOMER

242. NADPH:acceptor oxidoreductase, EC 1.6.99.1, 1.6.99.6
   H(+) + NADPH + an oxidized electron acceptor ⇌ AH2 + NADP(+)  (intracellular)
   Genes: MetaCyc_GHH3_1825_MONOMER or MetaCyc_GHH3_1877_MONOMER or MetaCyc_GHH3_1924_MONOMER or MetaCyc_GHH3_1374_MONOMER

243. hydrogen:(acceptor) oxidoreductase, EC 1.12.1.2, 1.12.2.1, 1.12.99.6
   AH2 ⇌ an oxidized electron acceptor + H2  (intracellular)
   Genes: MetaCyc_GHH3_2188_MONOMER or MetaCyc_GHH3_2154_MONOMER or MetaCyc_GHH3_2190_MONOMER

244. formate:acceptor oxidoreductase, EC 1.1.99.33
   H(+) + formate + an oxidized electron acceptor ⇌ CO(2) + AH2  (intracellular)
   Genes: MetaCyc_GHH3_3444_MONOMER

245. NADH:acceptor oxidoreductase, EC 1.6.99.3, 1.6.99.5
   H(+) + NADH(2-) + an oxidized electron acceptor ⇌ AH2 + NAD(+)  (intracellular)
   Genes: MetaCyc_GHH3_3889_MONOMER or MetaCyc_GHH3_1928_MONOMER or MetaCyc_GHH3_1931_MONOMER or MetaCyc_GHH3_2137_MONOMER or MetaCyc_GHH3_3884_MONOMER or MetaCyc_GHH3_3885_MONOMER or MetaCyc_GHH3_3886_MONOMER or MetaCyc_GHH3_3890_MONOMER or MetaCyc_GHH3_3891_MONOMER or MetaCyc_GHH3_3893_MONOMER

246. MNXR63289_i
   H(+) + 2-acetyllactate + an oxidized electron acceptor ⇌ CO(2) + butane-2,3-dione + AH2  (intracellular)

247. MNXR62255_i
   2 H(+) + ascorbate + an oxidized electron acceptor ⇌ AH2 + Ascorbate radical  (intracellular)

248. MNXR58298_i, EC 1.2.99.2
   H2O + carbon monoxide + an oxidized electron acceptor ⇌ CO(2) + AH2  (intracellular)
   Genes: MetaCyc_GHH3_1926_MONOMER

249. MNXR63676_i
   AH2 + benzoylsuccinyl-CoA ⇌ 2-carboxymethyl-3-hydroxyphenylpropionyl-CoA + an oxidized electron acceptor  (intracellular)
   Genes: MetaCyc_GHH3_577_MONOMER

250. MNXR57132_i, EC 1.2.7.4
   H(+) + CO(2) + reduced ferredoxin ⇌ oxidized ferredoxin + H2O + carbon monoxide  (intracellular)

251. MNXR61853_i, EC 2.3.1.169
   CoA + a [methyl-Co(III) corrinoid Fe-S protein] + carbon monoxide ⇌ acetyl-CoA(4-) + a [Co(I) corrinoid Fe-S protein]  (intracellular)

252. MNXR20546_i, EC 2.1.1.258
   5-methyltetrahydrofolate(2-) + a [Co(I) corrinoid Fe-S protein] ⇌ (6S)-5,6,7,8-tetrahydrofolate + a [methyl-Co(III) corrinoid Fe-S protein]  (intracellular)

253. MNXR20390_i, EC 2.1.2.10
   a [glycine-cleavage complex H protein] N6-aminomethyldihydrolipoyl-L-lysine + (6S)-5,6,7,8-tetrahydrofolate ⇌ a [glycine-cleavage complex H protein] N6-dihydrolipoyl-L-lysine + NH4(+) + (6R)-5,10-methylenetetrahydrofolate  (intracellular)
   Genes: MetaCyc_GHH3_1289_MONOMER

254. MNXR23378_i, EC 1.8.1.4
   H(+) + NADH(2-) + a [glycine-cleavage complex H protein] N6-lipoyl-L-lysine ⇌ a [glycine-cleavage complex H protein] N6-dihydrolipoyl-L-lysine + NAD(+)  (intracellular)

255. MNXR20330_i, EC 1.3.1.9
   H(+) + NADH(2-) + a trans-2-enoyl-[acyl-carrier protein] ⇌ a 2,3,4-saturated fatty acyl-[acp] + NAD(+)  (intracellular)
   Genes: MetaCyc_GHH3_3080_MONOMER

256. MNXR36837_i, EC 2.3.1.41
   CO(2) + a 3-oxoacyl-[acp] + holo-[acyl-carrier protein] ⇌ a 2,3,4-saturated fatty acyl-[acp] + a malonyl-[acp]  (intracellular)

257. MNXR20331_i, EC 1.3.1.10
   H(+) + a trans-2-enoyl-[acyl-carrier protein] + NADPH ⇌ NADP(+) + a 2,3,4-saturated fatty acyl-[acp]  (intracellular)

258. aldehyde:NADP+ oxidoreductase, EC 1.2.1.4, 1.2.1.5
   H2O + aldehyde + NADP(+) ⇌ 2 H(+) + NADPH + fatty acid anion  (intracellular)
   Genes: MetaCyc_GHH3_287_MONOMER or MetaCyc_GHH3_669_MONOMER or MetaCyc_GHH3_3567_MONOMER

259. Acyl phosphate phosphohydrolase, EC 3.6.1.7
   H(+) + fatty acid anion + phosphate ⇌ acyl monophosphate + H2O  (intracellular)
   Genes: MetaCyc_GHH3_2141_MONOMER or MetaCyc_GHH3_2183_MONOMER or MetaCyc_GHH3_3536_MONOMER

260. MNXR61872_i, EC 3.5.1.14
   H2O + an N-acylated aliphatic-L-amino acid ⇌ fatty acid anion + an aliphatic L-amino acid  (intracellular)
   Genes: MetaCyc_GHH3_248_MONOMER

261. Acid:CoA ligase (AMP-forming), EC 6.2.1.2
   diphosphate(3-) + AMP + acyl-CoA ⇌ CoA + ATP + fatty acid anion  (intracellular)
   Genes: MetaCyc_GHH3_901_MONOMER

262. Monocarboxylic acid amide amidohydrolase, EC 3.5.1.4
   H2O + monocarboxylic acid amide ⇌ H(+) + NH4(+) + fatty acid anion  (intracellular)
   Genes: MetaCyc_GHH3_3661_MONOMER

263. glycine:NAD+ oxidoreductase (deaminating), EC 1.4.1.1, 1.4.1.10
   H2O + glycine + NAD(+) ⇌ H(+) + NADH(2-) + NH4(+) + glyoxylate  (intracellular)
   Genes: MetaCyc_GHH3_1291_MONOMER

264. RXN-13990
   L-4-hydroxy-2-keto-glutarate: C5H4O6 ⇌ glyoxylate + pyruvate  (intracellular)
   Genes: MetaCyc_GHH3_2304_MONOMER

265. N-ethylglycine:oxygen oxidoreductase (deaminating), EC 1.4.3.19
   H2O + N-ethylglycine zwitterion + dioxygen ⇌ hydrogen peroxide + glyoxylate + ethylamine  (intracellular)
   Genes: MetaCyc_GHH3_3255_MONOMER

266. sarcosine:oxygen oxidoreductase (deaminating), EC 1.4.3.19
   H2O + sarcosine + dioxygen ⇌ hydrogen peroxide + methylammonium + glyoxylate  (intracellular)
   Genes: MetaCyc_GHH3_3255_MONOMER

267. MNXR62931_i, EC 1.4.3.19
   H(+) + 2-iminoacetate + H2O ⇌ NH4(+) + glyoxylate  (intracellular)

268. MNXR3074_i, EC 4.1.3.1
   D-threo-isocitrate(3-) ⇌ succinate(2-) + glyoxylate  (intracellular)
   Genes: MetaCyc_GHH3_3201_MONOMER

269. R02508, EC 2.5.1.48
   H(+) + succinate(2-) + cystathionine ⇌ L-cysteine zwitterion + O-succinyl-L-homoserinate(1-)  (intracellular)
   Genes: Geoth_3010

270. L-Cysteine:tRNA sulfurtransferase, EC 2.8.1.4
   'activated' tRNA + L-cysteine zwitterion ⇌ tRNA containing a thionucleotide + L-serine  (intracellular)
   Genes: MetaCyc_GHH3_899_MONOMER

271. MNXR49832_i, EC 2.8.1.7
   L-cysteine zwitterion + a [ThiI sulfur-carrier protein]-L-cysteine ⇌ a [ThiI sulfur-carrier protein]-S-sulfanylcysteine + L-alanine zwitterion  (intracellular)
   Genes: MetaCyc_GHH3_592_MONOMER or MetaCyc_GHH3_898_MONOMER or MetaCyc_GHH3_1074_MONOMER or MetaCyc_GHH3_1110_MONOMER or MetaCyc_GHH3_2090_MONOMER

272. MNXR24016_i
   a ThiI sulfur-carrier protein + AMP + a thiocarboxy-adenylated-[ThiS-Protein] ⇌ a [ThiI sulfur-carrier protein]-S-sulfanylcysteine + a carboxy-adenylated-[ThiS sulfur-carrier protein]  (intracellular)

273. MNXR24017_i, EC 2.7.7.73
   diphosphate(3-) + a carboxy-adenylated-[ThiS sulfur-carrier protein] ⇌ a ThiS sulfur-carrier protein + ATP  (intracellular)

274. MNXR24802_i, EC 2.8.1.10
   2-iminoacetate + 1-deoxy-D-xylulose 5-phosphate(2-) + a thiocarboxy-adenylated-[ThiS-Protein] ⇌ a ThiS sulfur-carrier protein + 2 H2O + (R,Z)- 2-(2-carboxy-4-methylthiazol-5(2H)-ylidene)ethyl phosphate  (intracellular)

275. MNXR62641_i, EC 2.5.1.3
   2 H(+) + 2-Methyl-4-amino-5-hydroxymethylpyrimidine diphosphate + (R,Z)- 2-(2-carboxy-4-methylthiazol-5(2H)-ylidene)ethyl phosphate ⇌ diphosphate(3-) + CO(2) + thiamine(1+) monophosphate(2-)  (intracellular)
   Genes: MetaCyc_GHH3_1737_MONOMER or MetaCyc_GHH3_3256_MONOMER

276. acetone:carbon-dioxide ligase (AMP-forming), EC 6.4.1.6
   3 H(+) + AMP + acetoacetate + 2 phosphate ⇌ CO(2) + 2 H2O + ATP + acetone  (intracellular)
   Genes: MetaCyc_GHH3_2401_MONOMER or MetaCyc_GHH3_2654_MONOMER

277. (R,R)-tartrate carboxy-lyase (D-glycerate-forming), EC 4.1.1.73
   H(+) + L-tartrate ⇌ CO(2) + D-glycerate  (intracellular)
   Genes: MetaCyc_GHH3_3974_MONOMER

278. MNXR19607_i, EC 1.2.4.2
   2 H(+) + a [2-oxoglutarate dehydrogenase E2 protein] N6-lipoyl-L-lysine + 2-oxoglutarate ⇌ a [2-oxoglutarate dehydrogenase E2 protein] N6-S-succinyldihydrolipoyl-L-lysine + CO(2)  (intracellular)
   Genes: MetaCyc_GHH3_2945_MONOMER

279. MNXR63852_i, EC 2.3.1.61
   H(+) + a [2-oxoglutarate dehydrogenase E2 protein] N6-dihydrolipoyl-L-lysine + succinyl-CoA ⇌ CoA + a [2-oxoglutarate dehydrogenase E2 protein] N6-S-succinyldihydrolipoyl-L-lysine  (intracellular)
   Genes: MetaCyc_GHH3_2944_MONOMER

280. RXN-13824
   precorrin-6B + S-adenosyl-L-methionine ⇌ precorrin-7: C44H52N4O14 + S-adenosyl-L-homocysteine + CO(2) + 3 H(+)  (intracellular)
   Genes: MetaCyc_GHH3_2222_MONOMER

281. MNXR37815_i, EC 2.1.1.151
   H(+) + S-adenosyl-L-homocysteine + cobalt-precorrin-3 ⇌ S-adenosyl-L-methionine + cobalt-precorrin-2  (intracellular)
   Genes: MetaCyc_GHH3_2221_MONOMER

282. MNXR63613_i, EC 4.99.1.3
   4 H(+) + cobalt-precorrin-2 ⇌ precorrin-2(7-) + Co(2+)  (intracellular)

283. MNXR4115_i, EC 2.1.1.130
   H(+) + precorrin-3A(7-) + S-adenosyl-L-homocysteine ⇌ S-adenosyl-L-methionine + precorrin-2(7-)  (intracellular)
   Genes: MetaCyc_GHH3_2221_MONOMER

284. MNXR61936_i, EC 1.3.1.76
   2 H(+) + NADH(2-) + sirohydrochlorin ⇌ H(+) + precorrin-2(7-) + NAD(+)  (intracellular)
   Genes: MetaCyc_GHH3_3543_MONOMER

285. MNXR23949_i, EC 1.3.1.9
   H(+) + NADH(2-) + a trans hex-2-enoyl-[acp] ⇌ a hexanoyl-[acp] + NAD(+)  (intracellular)

286. MNXR37881_i, EC 2.3.1.41
   CO(2) + a 3-oxo-octanoyl-[acp] + holo-[acyl-carrier protein] ⇌ a malonyl-[acp] + a hexanoyl-[acp]  (intracellular)

287. MNXR64048_i, EC 2.3.1.179
   a cis,cis-delta5,23-C42:2-[acp] + a malonyl-[acp] ⇌ a cis,cis-delta7,25-3-oxo-C44:2-[acp] + CO(2) + holo-[acyl-carrier protein]  (intracellular)
   Genes: MetaCyc_GHH3_3109_MONOMER or MetaCyc_GHH3_3692_MONOMER

288. MNXR36778_i, EC 2.3.1.179
   a 3-oxo-cis-vaccenoyl-[acp] + CO(2) + holo-[acyl-carrier protein] ⇌ a palmitoleoyl-[acp] + a malonyl-[acp]  (intracellular)
   Genes: MetaCyc_GHH3_3109_MONOMER or MetaCyc_GHH3_3692_MONOMER

289. MNXR62017_i, EC 2.3.1.39
   H(+) + holo-[acyl-carrier protein] + malonyl-CoA ⇌ CoA + a malonyl-[acp]  (intracellular)
   Genes: MetaCyc_GHH3_2781_MONOMER

290. MNXR64088_i, EC 2.3.1.179
   a cis,cis-delta5,17-C36:2-[acp] + a malonyl-[acp] ⇌ a cis,cis-delta7,19-3-oxo-C38:2-[acp] + CO(2) + holo-[acyl-carrier protein]  (intracellular)
   Genes: MetaCyc_GHH3_3109_MONOMER or MetaCyc_GHH3_3692_MONOMER

291. MNXR64071_i, EC 2.3.1.179
   a malonyl-[acp] + a cis,cis-delta19-37-C56:2-[acp] ⇌ a cis,cis-delta21,39-3-oxo-C58:2-[acp] + CO(2) + holo-[acyl-carrier protein]  (intracellular)
   Genes: MetaCyc_GHH3_3109_MONOMER or MetaCyc_GHH3_3692_MONOMER

292. MNXR64082_i, EC 2.3.1.179
   a cis,cis-delta11,29-3-oxo-C48:2-[acp] + CO(2) + holo-[acyl-carrier protein] ⇌ a cis,cis-delta9,27-C46:2-[acp] + a malonyl-[acp]  (intracellular)
   Genes: MetaCyc_GHH3_3109_MONOMER or MetaCyc_GHH3_3692_MONOMER

293. MNXR64069_i, EC 2.3.1.179
   a cis,cis-delta7,25-C44:2-[acp] + a malonyl-[acp] ⇌ a cis,cis-delta9,27-3-oxo-C46:2-[acp] + CO(2) + holo-[acyl-carrier protein]  (intracellular)
   Genes: MetaCyc_GHH3_3109_MONOMER or MetaCyc_GHH3_3692_MONOMER

294. MNXR37931_i
   a cis-Δ3-decenoyl-[acp] + a malonyl-[acp] ⇌ a 3-oxo-cis-Δ5-dodecenoyl-[acp] + CO(2) + holo-[acyl-carrier protein]  (intracellular)

295. MNXR37887_i, EC 3.1.2.14
   H2O + a palmitoyl-[acp] ⇌ H(+) + palmitate + holo-[acyl-carrier protein]  (intracellular)

296. MNXR37884_i, EC 2.3.1.41
   CO(2) + a 3-oxo-myristoyl-[acp] + holo-[acyl-carrier protein] ⇌ a dodecanoyl-[acp] + a malonyl-[acp]  (intracellular)

297. MNXR62388_i, EC 2.3.1.180
   a 3-oxo-glutaryl-[acp] methyl ester + CoA + CO(2) ⇌ a malonyl-[acp] + malonyl-CoA methyl ester  (intracellular)
   Genes: MetaCyc_GHH3_3110_MONOMER or MetaCyc_GHH3_3691_MONOMER

298. MNXR19386_i, EC 2.3.1.180
   CoA + CO(2) + an acetoacetyl-[acp] ⇌ acetyl-CoA(4-) + a malonyl-[acp]  (intracellular)
   Genes: MetaCyc_GHH3_3110_MONOMER or MetaCyc_GHH3_3691_MONOMER

299. MNXR37883_i, EC 2.3.1.41
   CO(2) + a 3-oxo-dodecanoyl-[acp] + holo-[acyl-carrier protein] ⇌ a decanoyl-[acp] + a malonyl-[acp]  (intracellular)

300. MNXR23951_i, EC 1.3.1.9
   H(+) + NADH(2-) + a trans-Δ2-decenoyl-[acp] ⇌ a decanoyl-[acp] + NAD(+)  (intracellular)

301. MNXR23952_i, EC 1.3.1.9
   H(+) + NADH(2-) + a trans dodec-2-enoyl-[acp] ⇌ a dodecanoyl-[acp] + NAD(+)  (intracellular)

302. MNXR23948_i, EC 1.3.1.9
   H(+) + NADH(2-) + a crotonyl-[acp] ⇌ a butyryl-[acp] + NAD(+)  (intracellular)
   Genes: MetaCyc_GHH3_3080_MONOMER

303. MNXR37880_i, EC 2.3.1.41
   CO(2) + a 3-oxo-hexanoyl-[acp] + holo-[acyl-carrier protein] ⇌ a butyryl-[acp] + a malonyl-[acp]  (intracellular)

304. MNXR37882_i, EC 2.3.1.41
   CO(2) + a 3-oxo-decanoyl-[acp] + holo-[acyl-carrier protein] ⇌ an octanoyl-[acp] + a malonyl-[acp]  (intracellular)

305. MNXR23950_i, EC 1.3.1.9
   H(+) + NADH(2-) + a trans oct-2-enoyl-[acp] ⇌ an octanoyl-[acp] + NAD(+)  (intracellular)

306. MNXR23954_i, EC 1.3.1.9
   H(+) + NADH(2-) + a trans hexadecenoyl-[acp] ⇌ a palmitoyl-[acp] + NAD(+)  (intracellular)

307. MNXR63788_i, EC 2.3.1.41
   H(+) + a palmitoyl-[acp] + malonyl-CoA ⇌ a 3-oxo-stearoyl-[acp] + CoA + CO(2)  (intracellular)

308. MNXR64061_i, EC 6.4.1.3
   H(+) + 2-carboxyl-cerotoyl-CoA ⇌ hexacosanoyl-CoA + CO(2)  (intracellular)
   Genes: MetaCyc_GHH3_1366_MONOMER

309. MNXR55115_i, EC 3.5.1.6
   H(+) + H(+) + 3-ureido-isobutyrate + H2O ⇌ CO(2) + NH4(+) + (R)-3-aminoisobutyric acid zwitterion  (intracellular)
   Genes: MetaCyc_GHH3_2568_MONOMER

310. MNXR61463_i, EC 1.2.4.4
   H(+) + 3-methyl-2-oxobutanoate + an [apo BCAA dehydrogenase E2 protein] N6-lipoyl-L-lysine ⇌ an [apo BCAA dehydrogenase E2 protein] N6-S-[2-methylpropanoyl]dihydrolipoyl-L-lysine + CO(2)  (intracellular)
   Genes: MetaCyc_GHH3_1345_MONOMER or MetaCyc_GHH3_1346_MONOMER

311. MNXR19382_i, EC 2.3.1.168
   isobutyryl-CoA + an [apo BCAA dehydrogenase E2 protein] N6-dihydrolipoyl-L-lysine ⇌ an [apo BCAA dehydrogenase E2 protein] N6-S-[2-methylpropanoyl]dihydrolipoyl-L-lysine + CoA  (intracellular)
   Genes: MetaCyc_GHH3_1347_MONOMER

312. MNXR61998_i, EC 1.2.4.4
   H(+) + 4-methyl-2-oxopentanoate + an [apo BCAA dehydrogenase E2 protein] N6-lipoyl-L-lysine ⇌ a [apo BCAA dehydrogenase E2 protein] N6-S-[3-methylbutanoyl]dihydrolipoyl-L-lysine + CO(2)  (intracellular)
   Genes: MetaCyc_GHH3_1345_MONOMER or MetaCyc_GHH3_1346_MONOMER

313. MNXR22552_i, EC 1.1.1.-
   NADH(2-) + CO(2) + D-ribulose 5-phosphate(2-) ⇌ 6-phosphonatooxy-D-gluconate + NAD(+)  (intracellular)
   Genes: MetaCyc_GHH3_1370_MONOMER

314. MNXR37188_i, EC 1.1.1.57
   H(+) + NADH(2-) + keto-D-fructuronate ⇌ D-mannonate + NAD(+)  (intracellular)

315. MNXR4977_i, EC 1.1.1.58
   H(+) + NADH(2-) + D-tagaturonate ⇌ D-altronate + NAD(+)  (intracellular)

316. MNXR63156_i, EC 1.2.1.10
   H(+) + NADH(2-) + isobutyryl-CoA ⇌ CoA + isobutyraldehyde + NAD(+)  (intracellular)
   Genes: MetaCyc_GHH3_1724_MONOMER or MetaCyc_GHH3_1990_MONOMER or MetaCyc_GHH3_1999_MONOMER or MetaCyc_GHH3_3283_MONOMER or MetaCyc_GHH3_3990_MONOMER

317. MNXR22890_i, EC 1.1.1.1
   H(+) + NADH(2-) + isobutyraldehyde ⇌ isobutanol + NAD(+)  (intracellular)
   Genes: MetaCyc_GHH3_1618_MONOMER or MetaCyc_GHH3_1968_MONOMER or MetaCyc_GHH3_1992_MONOMER or MetaCyc_GHH3_2282_MONOMER or MetaCyc_GHH3_2377_MONOMER or MetaCyc_GHH3_3627_MONOMER or MetaCyc_GHH3_3919_MONOMER

318. MNXR24082_i, EC 1.2.1.28
   H2O + NAD(+) + 3-chlorobenzaldehyde ⇌ 2 H(+) + NADH(2-) + 3-chlorobenzoate  (intracellular)
   Genes: MetaCyc_GHH3_3022_MONOMER

319. MNXR37261_i, EC 1.14.13.83
   H2O + NAD(+) + precorrin-3B ⇌ H(+) + NADH(2-) + precorrin-3A(7-) + dioxygen  (intracellular)

320. MNXR9877_i, EC 3.6.1.18, 3.6.1.22, 3.6.1.9
   2 H(+) + AMP + NMNH ⇌ NADH(2-) + H2O  (intracellular)
   Genes: MetaCyc_GHH3_3855_MONOMER

321. MNXR37719_i, EC 1.5.1.-
   5,6,7,8-tetrahydrobiopterin + NAD(+) ⇌ H(+) + NADH(2-) + 7,8-dihydrobiopterin  (intracellular)

322. MNXR37718_i, EC 4.2.1.96
   4a-hydroxytetrahydrobiopterin ⇌ H2O + 7,8-dihydrobiopterin  (intracellular)
   Genes: MetaCyc_GHH3_2433_MONOMER

323. L-Histidinol:NAD+ oxidoreductase, EC 1.1.1.23
   3 H(+) + 2 NADH(2-) + L-histidine zwitterion ⇌ L-histidinol(1+) + H2O + 2 NAD(+)  (intracellular)
   Genes: MetaCyc_GHH3_442_MONOMER

324. MNXR62675_i, EC 1.2.1.-
   H(+) + NADH(2-) + propanoyl-CoA ⇌ CoA + NAD(+) + propanal  (intracellular)
   Genes: MetaCyc_GHH3_1724_MONOMER

325. MNXR20704_i, EC 1.2.1.3
   H2O + octanal + NAD(+) ⇌ 2 H(+) + NADH(2-) + octanoate  (intracellular)
   Genes: MetaCyc_GHH3_287_MONOMER or MetaCyc_GHH3_669_MONOMER or MetaCyc_GHH3_3567_MONOMER

326. L-iditol:NAD+ 2-oxidoreductase, EC 1.1.1.14
   H(+) + NADH(2-) + L-sorbopyranose ⇌ L-iditol + NAD(+)  (intracellular)
   Genes: MetaCyc_GHH3_3920_MONOMER

327. MNXR21907_i, EC 1.1.1.14
   H(+) + NADH(2-) + keto-D-fructose ⇌ D-glucitol + NAD(+)  (intracellular)
   Genes: MetaCyc_GHH3_3920_MONOMER

328. MNXR22908_i, EC 1.1.1.1
   H(+) + NADH(2-) + 2-methylbutanal ⇌ 2-methylbutan-1-ol + NAD(+)  (intracellular)
   Genes: MetaCyc_GHH3_1618_MONOMER or MetaCyc_GHH3_1968_MONOMER or MetaCyc_GHH3_1992_MONOMER or MetaCyc_GHH3_2282_MONOMER or MetaCyc_GHH3_2377_MONOMER or MetaCyc_GHH3_3627_MONOMER or MetaCyc_GHH3_3919_MONOMER

329. MNXR21032_i, EC 1.1.1.1
   H(+) + NADH(2-) + (5-hydroxyindol-3-yl)acetaldehyde ⇌ NAD(+) + 5-hydroxytryptophol  (intracellular)
   Genes: MetaCyc_GHH3_1618_MONOMER or MetaCyc_GHH3_1968_MONOMER or MetaCyc_GHH3_1992_MONOMER or MetaCyc_GHH3_2282_MONOMER or MetaCyc_GHH3_2377_MONOMER or MetaCyc_GHH3_3627_MONOMER or MetaCyc_GHH3_3919_MONOMER

330. MNXR22689_i, EC 1.1.1.1
   H(+) + NADH(2-) + 3-indoleglycolaldehyde ⇌ NAD(+) + indole-3-glycol  (intracellular)
   Genes: MetaCyc_GHH3_1618_MONOMER or MetaCyc_GHH3_1968_MONOMER or MetaCyc_GHH3_1992_MONOMER or MetaCyc_GHH3_2282_MONOMER or MetaCyc_GHH3_2377_MONOMER or MetaCyc_GHH3_3627_MONOMER or MetaCyc_GHH3_3919_MONOMER

331. 3-Methylbutanol:NAD(P) oxidoreductase, EC 1.1.1.1, 1.1.1.265
   H(+) + NADH(2-) + 3-methylbutanal ⇌ isoamylol + NAD(+)  (intracellular)
   Genes: MetaCyc_GHH3_1618_MONOMER or MetaCyc_GHH3_1968_MONOMER or MetaCyc_GHH3_1992_MONOMER or MetaCyc_GHH3_2282_MONOMER or MetaCyc_GHH3_2377_MONOMER or MetaCyc_GHH3_3627_MONOMER or MetaCyc_GHH3_3919_MONOMER

332. RXN66-478
   phytol + NAD(+) ⇌ phytenal: C20H38O + NADH(2-) + H(+)  (intracellular)

333. RXN66-479
   phytenal: C20H38O + NAD(+) + H2O ⇌ phytenate: C20H37O2 + NADH(2-) + 2 H(+)  (intracellular)

334. MNXR64148_i, EC 1.2.1.-
   H2O + fatty aldehyde + NAD(+) ⇌ 2 H(+) + NADH(2-) + a straight chain 2,3,4-saturated fatty acid  (intracellular)

335. MNXR64149_i, EC 6.2.1.-
   diphosphate(3-) + AMP + a straight chain 2,3,4-saturated fatty acyl CoA ⇌ CoA + ATP + a straight chain 2,3,4-saturated fatty acid  (intracellular)

336. Secondary_alcohol:NAD+ oxidoreductase, EC 1.1.1.1, 1.1.1.-
   H(+) + NADH(2-) + ketone ⇌ a secondary alcohol + NAD(+)  (intracellular)
   Genes: MetaCyc_GHH3_1618_MONOMER or MetaCyc_GHH3_1968_MONOMER or MetaCyc_GHH3_1992_MONOMER or MetaCyc_GHH3_2282_MONOMER or MetaCyc_GHH3_2377_MONOMER or MetaCyc_GHH3_3627_MONOMER or MetaCyc_GHH3_3919_MONOMER

337. MNXR22914_i, EC 1.1.1.1
   H(+) + NADH(2-) + 3-methylthiopropanal ⇌ 3-methylthiopropanol + NAD(+)  (intracellular)
   Genes: MetaCyc_GHH3_1618_MONOMER or MetaCyc_GHH3_1968_MONOMER or MetaCyc_GHH3_1992_MONOMER or MetaCyc_GHH3_2282_MONOMER or MetaCyc_GHH3_2377_MONOMER or MetaCyc_GHH3_3627_MONOMER or MetaCyc_GHH3_3919_MONOMER

338. MNXR21100_i, EC 1.1.1.1
   H(+) + NADH(2-) + 3-methoxy-4-hydroxyphenylglycolaldehyde ⇌ 3-methoxy-4-hydroxyphenylglycol + NAD(+)  (intracellular)
   Genes: MetaCyc_GHH3_1618_MONOMER or MetaCyc_GHH3_1968_MONOMER or MetaCyc_GHH3_1992_MONOMER or MetaCyc_GHH3_2282_MONOMER or MetaCyc_GHH3_2377_MONOMER or MetaCyc_GHH3_3627_MONOMER or MetaCyc_GHH3_3919_MONOMER

339. MNXR62829_i, EC 1.14.13.-
   2 H(+) + NADH(2-) + dioxygen + 2,3-dihydroxybenzoate ⇌ CO(2) + pyrogallol + H2O + NAD(+)  (intracellular)

340. 1,2,3-Trihydroxybenzene:oxygen 1,2-oxidoreductase (decyclizing), EC 1.13.11.35
   2 H(+) + (3E)-2-oxohex-3-enedioate ⇌ pyrogallol + dioxygen  (intracellular)

341. R09996
   dioxygen + dinitrogen ⇌ 2 nitric oxide  (intracellular)

342. nitric oxide, NADPH2:oxygen oxidoreductase, EC 1.14.12.17
   H(+) + 2 nitrate + NADP(+) ⇌ 2 nitric oxide + 2 dioxygen + NADPH  (intracellular)
   Genes: MetaCyc_GHH3_2086_MONOMER

343. MNXR22275_i, EC 1.7.9.-
   H2O + 2 an oxidized pseudoazurin + dinitrogen oxide ⇌ 2 H(+) + a reduced pseudoazurin + 2 nitric oxide  (intracellular)
   Genes: MetaCyc_GHH3_3139_MONOMER

344. MNXR62553_i, EC 1.7.5.2
   H2O + dinitrogen oxide + a menaquinone ⇌ 2 nitric oxide + a menaquinol  (intracellular)
   Genes: MetaCyc_GHH3_3139_MONOMER

345. MNXR52433_i, EC 1.7.2.3
   H2O + trimethylamine + a menaquinone ⇌ H(+) + a menaquinol + trimethylamine N-oxide  (intracellular)
   Genes: MetaCyc_GHH3_1969_MONOMER or MetaCyc_GHH3_4027_MONOMER

346. MNXR52452_i, EC 1.1.5.4
   a menaquinol + oxaloacetate ⇌ a menaquinone + (S)-malate  (intracellular)

347. MNXR63898_i, EC 1.12.99.6
   2 H(+) + H2 + a menaquinone ⇌ 2 H(+) + a menaquinol  (intracellular)
   Genes: MetaCyc_GHH3_2154_MONOMER or MetaCyc_GHH3_2190_MONOMER

348. MNXR61451_i, EC 1.12.5.1
   H2 + a menaquinone ⇌ a menaquinol  (intracellular)
   Genes: MetaCyc_GHH3_2153_MONOMER

349. MNXR63934_i, EC 1.3.5.3
   protoporphyrinogen(2-) + 3 a menaquinone ⇌ 3 a menaquinol + Protoporphyrin  (intracellular)

350. MNXR52112_i, EC 1.3.5.4
   succinate(2-) + a menaquinone ⇌ a menaquinol + fumarate(2-)  (intracellular)
   Genes: MetaCyc_GHH3_1004_MONOMER

351. MNXR22505_i, EC 4.3.2.1
   L-canavanine + fumarate(2-) ⇌ canavaninosuccinate  (intracellular)
   Genes: MetaCyc_GHH3_917_MONOMER

352. MNXR20784_i, EC 6.3.4.5
   H(+) + canavaninosuccinate + diphosphate(3-) + AMP ⇌ O-ureidohomoserine + ATP + L-aspartate(1-)  (intracellular)
   Genes: MetaCyc_GHH3_916_MONOMER

353. MNXR52141_i, EC 2.1.1.-, 2.1.1.163
   S-adenosyl-L-homocysteine + a menaquinone ⇌ a demethylmenaquinone + S-adenosyl-L-methionine  (intracellular)
   Genes: MetaCyc_GHH3_1496_MONOMER

354. MNXR61903_i, EC 2.1.1.80
   S-adenosyl-L-methionine + peptidyl-glutamate ⇌ a protein-L-glutamate--O5-methyl-ester + S-adenosyl-L-homocysteine  (intracellular)
   Genes: MetaCyc_GHH3_1499_MONOMER

355. MNXR62022_i, EC 3.1.1.61
   methanol + peptidyl-glutamate ⇌ a protein-L-glutamate--O5-methyl-ester + H2O  (intracellular)
   Genes: MetaCyc_GHH3_2727_MONOMER

356. MNXR36765_i, EC 2.1.1.131
   2 H(+) + precorrin-4(8-) + S-adenosyl-L-homocysteine ⇌ S-adenosyl-L-methionine + precorrin-3B  (intracellular)
   Genes: MetaCyc_GHH3_2227_MONOMER

357. S-adenosyl-L-methionine:S-adenosyl-L-methionine 3-amino-3-carboxypropyltransferase, EC 2.5.1.43
   3 H(+) + 3 5'-S-methyl-5'-thioadenosine + (S,S,S)-nicotianamine trizwitterion ⇌ 3 S-adenosyl-L-methionine  (intracellular)
   Genes: MetaCyc_GHH3_2434_MONOMER

358. MNXR24120_i, EC 2.4.99.17
   2 H(+) + an epoxyqueuosine34 in tRNA + adenine + L-methionine zwitterion ⇌ a 7-aminomethyl-7-deazaguanosine34 in tRNA + S-adenosyl-L-methionine  (intracellular)
   Genes: MetaCyc_GHH3_1087_MONOMER

359. MNXR63854_i, EC 2.4.2.29
   7-ammoniomethyl-7-deazaguanine + a guanine34 in tRNA ⇌ a 7-aminomethyl-7-deazaguanosine34 in tRNA + guanine  (intracellular)
   Genes: MetaCyc_GHH3_1088_MONOMER

360. MNXR24172_i, EC 3.2.2.1
   H2O + guanosine ⇌ aldehydo-D-ribose + guanine  (intracellular)

361. MNXR6175_i, EC 3.2.2.3
   H2O + uridine ⇌ uracil + aldehydo-D-ribose  (intracellular)

362. MNXR62118_i, EC 2.7.1.15
   H(+) + ADP + D-ribose 5-phosphate ⇌ aldehydo-D-ribose + ATP  (intracellular)
   Genes: MetaCyc_GHH3_253_MONOMER

363. MNXR24255_i
   beta-D-ribose ⇌ aldehydo-D-ribose  (intracellular)

364. MNXR20082_i, EC 3.2.2.7
   H2O + adenosine ⇌ adenine + aldehydo-D-ribose  (intracellular)

365. MNXR5507_i, EC 3.2.2.-
   H2O + cytidine ⇌ aldehydo-D-ribose + cytosine  (intracellular)

366. MNXR21667_i, EC 2.4.2.1
   5'-chloro-5'-deoxyadenosine + phosphate ⇌ 5-chloro-5-deoxyribose 1-phosphate + adenine  (intracellular)
   Genes: MetaCyc_GHH3_1391_MONOMER or MetaCyc_GHH3_1806_MONOMER

367. MNXR21687_i, EC 2.4.2.1
   5'-deoxy-5'-fluoroadenosine + phosphate ⇌ 5-fluoro-5-deoxy-D-ribose-1-phosphate + adenine  (intracellular)
   Genes: MetaCyc_GHH3_1391_MONOMER or MetaCyc_GHH3_1806_MONOMER

368. MNXR21688_i, EC 5.3.1.-
   5-fluoro-5-deoxy-D-ribose-1-phosphate ⇌ 5-fluoro-5-deoxy-d-ribulose-1-phosphate  (intracellular)
   Genes: MetaCyc_GHH3_2990_MONOMER

369. MNXR21689_i
   fluoroacetaldehyde + glycerone phosphate ⇌ 5-fluoro-5-deoxy-d-ribulose-1-phosphate  (intracellular)

370. MNXR24137_i, EC 3.2.2.27
   uracil + an AP(apurinic or apyrimidinic) site created by glycosylic bond cleavage ⇌ a DNA with uracil  (intracellular)
   Genes: MetaCyc_GHH3_3961_MONOMER

371. MNXR62085_i, EC 2.4.2.29
   H(+) + queuine + a guanine34 in tRNA ⇌ guanine + queuosine at position 34 of a tRNA  (intracellular)
   Genes: MetaCyc_GHH3_1088_MONOMER

372. MNXR49556_i
   an epoxyqueuosine34 in tRNA ⇌ queuosine at position 34 of a tRNA  (intracellular)
   Genes: MetaCyc_GHH3_3390_MONOMER

373. MNXR37816_i, EC 2.1.1.131
   H(+) + S-adenosyl-L-methionine + cobalt-precorrin-3 ⇌ S-adenosyl-L-homocysteine + cobalt-precorrin-4  (intracellular)
   Genes: MetaCyc_GHH3_2227_MONOMER

374. MNXR37817_i, EC 2.1.1.133
   S-adenosyl-L-homocysteine + cobalt-precorrin-5A ⇌ S-adenosyl-L-methionine + cobalt-precorrin-4  (intracellular)
   Genes: MetaCyc_GHH3_2220_MONOMER

375. RXN-13826
   precorrin-7: C44H52N4O14 + S-adenosyl-L-methionine ⇌ precorrin-8X(7-) + S-adenosyl-L-homocysteine + 2 H(+)  (intracellular)
   Genes: MetaCyc_GHH3_2222_MONOMER

376. MNXR24845_i, EC 2.1.1.33
   S-adenosyl-L-homocysteine + N7-methylguanine46 in tRNA ⇌ guanine46 in tRNA + S-adenosyl-L-methionine  (intracellular)
   Genes: MetaCyc_GHH3_872_MONOMER

377. MNXR57577_i, EC 4.1.99.17
   3 H(+) + 5'-deoxyadenosine + formate + L-methionine zwitterion + 4-amino-2-methyl-5-phosphonatomethylpyrimidine(2-) + carbon monoxide ⇌ S-adenosyl-L-methionine + 5-amino-1-(5-phosphonato-D-ribosyl)imidazol-3-ium  (intracellular)
   Genes: MetaCyc_GHH3_3571_MONOMER

378. R02961, EC 2.1.1.72
   H(+) + DNA-6-Methyl-Amino-Purines + S-adenosyl-L-homocysteine ⇌ DNA-Adenines + S-adenosyl-L-methionine  (intracellular)
   Genes: MetaCyc_GHH3_2074_MONOMER or MetaCyc_GHH3_3053_MONOMER or MetaCyc_GHH3_3321_MONOMER

379. MNXR62389_i, EC 2.1.1.197
   S-adenosyl-L-homocysteine + malonyl-CoA methyl ester ⇌ S-adenosyl-L-methionine + malonyl-CoA  (intracellular)

380. MNXR61852_i, EC 6.4.1.2
   H(+) + ADP + phosphate + malonyl-CoA ⇌ acetyl-CoA(4-) + ATP + bicarbonate  (intracellular)
   Genes: MetaCyc_GHH3_1315_MONOMER or MetaCyc_GHH3_930_MONOMER or MetaCyc_GHH3_931_MONOMER

381. MNXR62080_i, EC 6.4.1.3
   H(+) + ADP + phosphate + (S)-methylmalonyl-CoA ⇌ ATP + bicarbonate + propanoyl-CoA  (intracellular)
   Genes: MetaCyc_GHH3_1366_MONOMER

382. MNXR6776_i, EC 4.1.1.31
   oxaloacetate + phosphate ⇌ bicarbonate + phosphoenolpyruvate  (intracellular)

383. MNXR20175_i, EC 6.3.4.14
   H(+) + a carboxylated-biotinylated [BCCP dimer] + ADP + phosphate ⇌ ATP + bicarbonate + a biotinylated [BCCP dimer]  (intracellular)
   Genes: MetaCyc_GHH3_1316_MONOMER or MetaCyc_GHH3_1829_MONOMER